One subsystem of Generic genome-scale metabolic model of Homo sapiens (QuantitativeBiology/ai-hackathon-humangem), a genome-scale metabolic model of Homo sapiens: 12 reactions and 5 genes.

1. stearoyl-CoA 9-desaturase (myristoyl-CoA), EC 1.14.19.1
   H+ + myristoyl-CoA + NADPH + O2 => (9E)-tetradecenoyl-CoA + 2 H2O + NADP+  (cytosol)
   Genes: SCD or SCD5

2. stearoyl-CoA 9-desaturase (myristoyl-CoA), EC 1.14.19.1
   H+ + myristoyl-CoA + NADPH + O2 => (7Z)-tetradecenoyl-CoA + 2 H2O + NADP+  (cytosol)
   Genes: SCD or SCD5

3. stearoyl-CoA 9-desaturase (myristoyl-CoA), EC 1.14.19.1
   H+ + myristoyl-CoA + NADPH + O2 => 5-tetradecenoyl-CoA + 2 H2O + NADP+  (cytosol)
   Genes: SCD or SCD5

4. stearoyl-CoA 9-desaturase (palmitoyl-CoA), EC 1.14.19.1
   H+ + NADPH + O2 + palmitoyl-CoA => 2 H2O + NADP+ + palmitoleoyl-CoA  (cytosol)
   Genes: SCD or SCD5

5. stearoyl-CoA 9-desaturase (palmitoyl-CoA), EC 1.14.19.1
   H+ + NADPH + O2 + palmitoyl-CoA => 7-hexadecenoyl-CoA + 2 H2O + NADP+  (cytosol)
   Genes: SCD or SCD5

6. stearoyl-CoA 9-desaturase (stearoyl-CoA), EC 1.14.19.1
   H+ + NADPH + O2 + stearoyl-CoA => (13Z)-octadecenoyl-CoA + 2 H2O + NADP+  (cytosol)
   Genes: SCD or SCD5

7. stearoyl-CoA 9-desaturase (stearoyl-CoA), EC 1.14.19.1
   H+ + NADPH + O2 + stearoyl-CoA => cis-vaccenoyl-CoA + 2 H2O + NADP+  (cytosol)
   Genes: SCD or SCD5

8. stearoyl-CoA 9-desaturase (stearoyl-CoA), EC 1.14.19.1
   H+ + NADPH + O2 + stearoyl-CoA => 2 H2O + NADP+ + oleoyl-CoA  (cytosol)
   Genes: SCD or SCD5

9. fatty acid desaturase (oleoyl-CoA), EC 1.14.19.-
   H+ + NADPH + O2 + oleoyl-CoA => (6Z,9Z)-octadecadienoyl-CoA + 2 H2O + NADP+  (cytosol)
   Genes: FADS2 or FADS1 or FADS3

10. stearoyl-CoA 9-desaturase (stearoyl-CoA), EC 1.14.19.1
   H+ + NADPH + O2 + stearoyl-CoA => (9E)-octadecenoyl-CoA + 2 H2O + NADP+  (cytosol)
   Genes: SCD or SCD5

11. stearoyl-CoA 9-desaturase (stearoyl-CoA), EC 1.14.19.1
   H+ + NADPH + O2 + stearoyl-CoA => (7Z)-octadecenoyl-CoA + 2 H2O + NADP+  (cytosol)
   Genes: SCD or SCD5

12. fatty acid desaturase ((8Z,11Z)-eicosadienoyl-CoA), EC 1.14.19.-
   (8Z,11Z)-eicosadienoyl-CoA + H+ + NADPH + O2 => (5Z,8Z,11Z)-eicosatrienoyl-CoA + 2 H2O + NADP+  (cytosol)
   Genes: FADS2 or FADS1 or FADS3

Genes: SCD, SCD5, FADS2, FADS1, FADS3

Subsystem: Fatty acid desaturation (even-chain)